Vitamins and Cofactor Biosynthesis in Enterococcus saccharolyticus subsp saccharolyticus ATCC 43076
Subsystem of EMBL GEMs Enterococcus saccharolyticus subsp saccharolyticus ATCC 43076, a genome-scale metabolic model of Enterococcus saccharolyticus subsp saccharolyticus ATCC 43076. It holds 5 reactions and 4 genes.
The model file names no subsystems; reactions are grouped by the subsystem or pathway that their identifiers have in BiGG, VMH, KEGG or MetaCyc, so a group may be only a fragment of its pathway.

1. Acyl Carrier Protein Synthase (ACPS), EC 3.6.1.-
   Coenzyme A + H2O -> 2 H+ + Pantetheine 4'-phosphate + Adenosine 3',5'-bisphosphate  (cytosol)
   Genes: WP_016174404.1

2. Hydroxymethylpyrimidine kinase (CTP) (HMPK2)
   4-Amino-5-hydroxymethyl-2-methylpyrimidine + CTP -> 4-Amino-2-methyl-5-phosphomethylpyrimidine + CDP + H+  (cytosol)
   Genes: WP_016176123.1

3. Hydroxymethylpyrimidine kinase (UTP) (HMPK3)
   4-Amino-5-hydroxymethyl-2-methylpyrimidine + UTP -> 4-Amino-2-methyl-5-phosphomethylpyrimidine + H+ + UDP  (cytosol)
   Genes: WP_016176123.1

4. Hydroxymethylpyrimidine kinase (GTP) (HMPK4)
   4-Amino-5-hydroxymethyl-2-methylpyrimidine + GTP -> 4-Amino-2-methyl-5-phosphomethylpyrimidine + GDP + H+  (cytosol)
   Genes: WP_016176123.1

5. Phosphopantothenate-cysteine ligase (PPNCL), EC 6.3.2.5
   D-4'-Phosphopantothenate + CTP + L-Cysteine -> N-((R)-4-Phosphopantothenoyl)-L-cysteine + CDP + H+ + Phosphate  (cytosol)
   Genes: WP_016174465.1 or WP_016174466.1